ecoli (jotech/gapseq): 8-amino-7-oxononanoate biosynthesis I
Organism: an organism or community that the file does not name
76 reactions and 12 genes.

- H+ + L-Alanine + Pimeloyl-CoA -> CO2 + CoA + 8-Amino-7-oxononanoate in the cytosol. 6-Carboxyhexanoyl-CoA:L-alanine C-carboxyhexanoyltransferase (decarboxylating) (EC 2.3.1.47), encoded by NP_415297.1 or NP_418074.1.
- H+ + NADH + (2E)-Dodecenoyl-[acp] -> NAD + Dodecanoyl-ACP in the cytosol. Dodecanoyl-[acyl-carrier protein]:malonyl-CoA C-acyltransferase(decarboxylating, oxoacyl- and enoyl-reducing) (EC 1.3.1.9), encoded by NP_414579.4 or NP_415804.1 or NP_416216.5 or NP_416319.1.
- H+ + Dodecanoyl-ACP + Malonyl-acyl-carrierprotein- -> CO2 + 3-oxotetradecanoyl-acp + ACP in the cytosol. dodecanoyl-[acyl-carrier-protein]:malonyl-[acyl-carrier-protein] C-acyltransferase (decarboxylating) (EC 2.3.1.179, 2.3.1.41), encoded by NP_414579.4 or NP_415609.1 or NP_415613.1 or NP_416216.5 or NP_416319.1 or NP_416826.1.
- NADP + HMA <-> H+ + NADPH + 3-oxotetradecanoyl-acp in the cytosol. (3R)-3-Hydroxytetradecanoyl-[acyl-carrier-protein]:NADP+ oxidoreductase (EC 1.1.1.100), encoded by NP_414579.4 or NP_415611.1 or NP_416216.5 or NP_416319.1.
- (R)-3-Hydroxybutanoyl-[acyl-carrier protein] -> H2O + But-2-enoyl-[acyl-carrier protein] in the cytosol. (3R)-3-Hydroxybutanoyl-[acyl-carrier-protein] hydro-lyase (EC 4.2.1.59), encoded by NP_414722.1 or NP_415474.1.
- H+ + NADH + But-2-enoyl-[acyl-carrier protein] -> NAD + Butyryl-ACP in the cytosol. Butyryl-[acyl-carrier protein]:malonyl-CoA C-acyltransferase(decarboxylating, oxoacyl- and enoyl-reducing) (EC 1.3.1.9), encoded by NP_414579.4 or NP_415804.1 or NP_416216.5 or NP_416319.1.
- H+ + Butyryl-ACP + Malonyl-acyl-carrierprotein- -> CO2 + 3-Oxohexanoyl-[acp] + ACP in the cytosol. butyryl-[acyl-carrier protein]:malonyl-[acyl-carrier-protein] C-acyltransferase (decarboxylating) (EC 2.3.1.179, 2.3.1.41), encoded by NP_414579.4 or NP_415609.1 or NP_415613.1 or NP_416216.5 or NP_416319.1 or NP_416826.1.
- NADP + D-3-Hydroxyhexanoyl-[acp] <-> H+ + NADPH + 3-Oxohexanoyl-[acp] in the cytosol. (3R)-3-Hydroxyhexanoyl-[acyl-carrier-protein]:NADP+ oxidoreductase (EC 1.1.1.100), encoded by NP_414579.4 or NP_415611.1 or NP_416216.5 or NP_416319.1.
- (R)-3-Hydroxyacyl-[acyl-carrier protein] <-> H2O + But-2-enoyl-[acyl-carrier protein] in the cytosol. 3-hydroxyacyl-[acyl-carrier-protein] dehydratase (n-C4:0) (EC 4.2.1.59), encoded by NP_414722.1 or NP_415474.1.
- D-3-Hydroxyhexanoyl-[acp] <-> H2O + (2E)-Hexenoyl-[acp] in the cytosol. (3R)-3-Hydroxybutanoyl-[acyl-carrier-protein] hydro-lyase (EC 4.2.1.59), encoded by NP_414579.4 or NP_414722.1 or NP_415474.1 or NP_416216.5 or NP_416319.1.
- H+ + NADH + (2E)-Hexenoyl-[acp] -> NAD + Hexanoyl-ACP in the cytosol. Hexanoyl-[acyl-carrier protein]:malonyl-CoA C-acyltransferase(decarboxylating, oxoacyl- and enoyl-reducing) (EC 1.3.1.9), encoded by NP_414579.4 or NP_415804.1 or NP_416216.5 or NP_416319.1.
- H+ + Hexanoyl-ACP + Malonyl-acyl-carrierprotein- -> CO2 + 3-oxooctanoyl-acp + ACP in the cytosol. hexanoyl-[acyl-carrier protein]:malonyl-[acyl-carrier-protein] C-acyltransferase (decarboxylating) (EC 2.3.1.179, 2.3.1.41), encoded by NP_414579.4 or NP_415609.1 or NP_415613.1 or NP_416216.5 or NP_416319.1 or NP_416826.1.
- NADP + (R)-3-Hydroxyoctanoyl-[acyl-carrier protein] <-> H+ + NADPH + 3-oxooctanoyl-acp in the cytosol. (3R)-3-Hydroxyoctanoyl-[acyl-carrier-protein]:NADP+ oxidoreductase (EC 1.1.1.100), encoded by NP_414579.4 or NP_415611.1 or NP_416216.5 or NP_416319.1.
- R-3-hydroxypalmitoyl-acyl-carrierprotein- <-> H2O + (2E)-Hexadecenoyl-[acp] in the cytosol. (3R)-3-Hydroxypalmitoyl-[acyl-carrier-protein] hydro-lyase (EC 4.2.1.59), encoded by NP_414579.4 or NP_414722.1 or NP_415474.1 or NP_416216.5 or NP_416319.1.
- H+ + NADH + (2E)-Hexadecenoyl-[acp] -> NAD + hexadecanoyl-acp in the cytosol. Hexadecanoyl-[acyl-carrier protein]:malonyl-CoA C-acyltransferase(decarboxylating, oxoacyl- and enoyl-reducing) (EC 1.3.1.9), encoded by NP_414579.4 or NP_415804.1 or NP_416216.5 or NP_416319.1.
- H+ + NADH + (2E)-Hexadecenoyl-[acp] -> NAD + Palmitoyl-ACP in the cytosol. trans hexadecenoyl-[acp] reductase (EC 1.3.1.9), encoded by NP_415804.1.
- H+ + Malonyl-acyl-carrierprotein- + Palmitoyl-ACP -> CO2 + ACP + 3-Oxooctadecanoyl-[acyl-carrier protein] in the cytosol. 3-oxoacyl-[acyl-carrier-protein] synthase (n-C18:0) (EC 2.3.1.179, 2.3.1.41), encoded by NP_415613.1 or NP_416826.1.
- H+ + NADPH + 3-Oxooctadecanoyl-[acyl-carrier protein] <-> NADP + R-3-Hydroxyoctadecanoyl-acyl-carrierprotein- in the cytosol. 3-oxoacyl-[acyl-carrier-protein] reductase (n-C18:0) (EC 1.1.1.100), encoded by NP_415611.1.
- R-3-Hydroxyoctadecanoyl-acyl-carrierprotein- -> H2O + trans-octadec-2-enoyl-[acyl-carrier protein] in the cytosol. 3-hydroxyacyl-[acyl-carrier-protein] dehydratase (n-C18:0) (EC 4.2.1.59), encoded by NP_414722.1 or NP_415474.1.
- (R)-3-Hydroxyoctanoyl-[acyl-carrier protein] -> H2O + (2E)-Octenoyl-[acp] in the cytosol. (3R)-3-Hydroxybutanoyl-[acyl-carrier-protein] hydro-lyase (EC 4.2.1.59), encoded by NP_414579.4 or NP_414722.1 or NP_415474.1 or NP_416216.5 or NP_416319.1.
- H+ + NADH + (2E)-Octenoyl-[acp] -> NAD + Octanoyl-ACP in the cytosol. Octanoyl-[acyl-carrier protein]:malonyl-CoA C-acyltransferase(decarboxylating, oxoacyl- and enoyl-reducing) (EC 1.3.1.9), encoded by NP_414579.4 or NP_415804.1 or NP_416216.5 or NP_416319.1.
- H+ + Octanoyl-ACP + Malonyl-acyl-carrierprotein- -> CO2 + 3-oxodecanoyl-acp + ACP in the cytosol. Octanoyl-[acyl-carrier protein]:malonyl-[acyl-carrier-protein] C-acyltransferase (decarboxylating) (EC 2.3.1.179, 2.3.1.41), encoded by NP_414579.4 or NP_415609.1 or NP_415613.1 or NP_416216.5 or NP_416319.1 or NP_416826.1.
- H+ + NADPH + 3-oxodecanoyl-acp -> NADP + (R)-3-Hydroxydecanoyl-[acyl-carrier protein] in the cytosol. (3R)-3-Hydroxydecanoyl-[acyl-carrier-protein]:NADP+ oxidoreductase (EC 1.1.1.100), encoded by NP_414579.4 or NP_415611.1 or NP_416216.5 or NP_416319.1.
- (R)-3-Hydroxydecanoyl-[acyl-carrier protein] <-> H2O + (2E)-Decenoyl-[acp] in the cytosol. (3R)-3-Hydroxybutanoyl-[acyl-carrier-protein] hydro-lyase (EC 4.2.1.59), encoded by NP_414579.4 or NP_414722.1 or NP_415474.1 or NP_416216.5 or NP_416319.1.
- H+ + NADH + (2E)-Decenoyl-[acp] -> NAD + Decanoyl-ACP in the cytosol. Decanoyl-[acyl-carrier protein]:malonyl-CoA C-acyltransferase(decarboxylating, oxoacyl- and enoyl-reducing) (EC 1.3.1.9), encoded by NP_414579.4 or NP_415804.1 or NP_416216.5 or NP_416319.1.
- H+ + Decanoyl-ACP + Malonyl-acyl-carrierprotein- -> CO2 + 3-oxododecanoyl-acp + ACP in the cytosol. Decanoyl-[acyl-carrier protein]:malonyl-[acyl-carrier-protein] C-acyltransferase (decarboxylating) (EC 2.3.1.179, 2.3.1.41), encoded by NP_414579.4 or NP_415609.1 or NP_415613.1 or NP_416216.5 or NP_416319.1 or NP_416826.1.
- NADP + D-3-Hydroxydodecanoyl-[acp] <-> H+ + NADPH + 3-oxododecanoyl-acp in the cytosol. (3R)-3-Hydroxydodecanoyl-[acyl-carrier-protein]:NADP+ oxidoreductase (EC 1.1.1.100), encoded by NP_414579.4 or NP_415611.1 or NP_416216.5 or NP_416319.1.
- HMA <-> H2O + (2E)-Tetradecenoyl-[acp] in the cytosol. (3R)-3-Hydroxypalmitoyl-[acyl-carrier-protein] hydro-lyase (EC 4.2.1.59), encoded by NP_414579.4 or NP_414722.1 or NP_415474.1 or NP_416216.5 or NP_416319.1.
- H+ + NADH + (2E)-Tetradecenoyl-[acp] -> NAD + Myristoyl-ACP in the cytosol. Tetradecanoyl-[acyl-carrier protein]:malonyl-CoA C-acyltransferase(decarboxylating, oxoacyl- and enoyl-reducing) (EC 1.3.1.9), encoded by NP_414579.4 or NP_415804.1 or NP_416216.5 or NP_416319.1.
- H+ + Myristoyl-ACP + Malonyl-acyl-carrierprotein- -> CO2 + 3-oxohexadecanoyl-acp + ACP in the cytosol. Tetradecanoyl-[acyl-carrier protein]:malonyl-[acyl-carrier-protein] C-acyltransferase (decarboxylating) (EC 2.3.1.179, 2.3.1.41), encoded by NP_414579.4 or NP_415609.1 or NP_415613.1 or NP_416216.5 or NP_416319.1 or NP_416826.1.
- NADP + R-3-hydroxypalmitoyl-acyl-carrierprotein- <-> H+ + NADPH + 3-oxohexadecanoyl-acp in the cytosol. (3R)-3-Hydroxypalmitoyl-[acyl-carrier-protein]:NADP+ oxidoreductase (EC 1.1.1.100), encoded by NP_414579.4 or NP_415611.1 or NP_416216.5 or NP_416319.1.
- NADP + (R)-3-Hydroxybutanoyl-[acyl-carrier protein] <-> H+ + NADPH + Acetoacetyl-ACP in the cytosol. (3R)-3-Hydroxybutanoyl-[acyl-carrier protein]:NADP+ oxidoreductase (EC 1.1.1.100), encoded by NP_414579.4 or NP_415611.1 or NP_416216.5 or NP_416319.1.
- H+ + Malonyl-acyl-carrierprotein- + Acetyl-ACP -> CO2 + Acetoacetyl-ACP + ACP in the cytosol. Acyl-[acyl-carrier-protein]:malonyl-[acyl-carrier-protein] C-acyltransferase (decarboxylating) (EC 2.3.1.179, 2.3.1.41), encoded by NP_414579.4 or NP_415609.1 or NP_415613.1 or NP_416216.5 or NP_416319.1 or NP_416826.1.
- H+ + NADPH + 4-methyl-3-oxo-hexanoyl-ACP <-> NADP + 4-methyl-3-hydroxy-hexanoyl-ACP in the cytosol. 4-methyl-3-oxo-hexanoyl-ACP:NADP+ oxidoreductase (EC 1.1.1.100), encoded by NP_415611.1.
- H+ + NADPH + 6-methyl-3-oxo-octanoyl-ACP <-> NADP + 6-methyl-3-hydroxy-octanoyl-ACP in the cytosol. 6-methyl-3-oxo-octanoyl-ACP:NADP+ oxidoreductase (EC 1.1.1.100), encoded by NP_415611.1.
- H+ + NADPH + 8-methyl-3-oxo-decanoyl-ACP <-> NADP + 8-methyl-3-hydroxy-decanoyl-ACP in the cytosol. 8-methyl-3-oxo-decanoyl-ACP:NADP+ oxidoreductase (EC 1.1.1.100), encoded by NP_415611.1.
- H+ + NADPH + 10-methyl-3-oxo-dodecanoyl-ACP <-> NADP + 10-methyl-3-hydroxy-dodecanoyl-ACP in the cytosol. 10-methyl-3-oxo-dodecanoyl-ACP:NADP+ oxidoreductase (EC 1.1.1.100), encoded by NP_415611.1.
- H+ + NADPH + 12-methyl-3-oxo-tetra-decanoyl-ACP <-> NADP + 12-methyl-3-hydroxy-tetra-decanoyl-ACP in the cytosol. 12-methyl-3-oxo-tetra-decanoyl-ACP:NADP+ oxidoreductase (EC 1.1.1.100), encoded by NP_415611.1.
- H+ + NADPH + 14-methyl-3-oxo-hexa-decanoyl-ACP <-> NADP + 14-methyl-3-hydroxy-hexa-decanoyl-ACP in the cytosol. 14-methyl-3-oxo-hexa-decanoyl-ACP:NADP+ oxidoreductase (EC 1.1.1.100), encoded by NP_415611.1.
- H+ + NADPH + 5-methyl-3-oxo-hexanoyl-ACP <-> NADP + 5-methyl-3-hydroxy-hexanoyl-ACP in the cytosol. 5-methyl-3-oxo-hexanoyl-ACP:NADP+ oxidoreductase (EC 1.1.1.100), encoded by NP_415611.1.
- H+ + NADPH + 7-methyl-3-oxo-octanoyl-ACP <-> NADP + 7-methyl-3-hydroxy-octanoyl-ACP in the cytosol. 7-methyl-3-oxo-octanoyl-ACP:NADP+ oxidoreductase (EC 1.1.1.100), encoded by NP_415611.1.
- H+ + NADPH + 9-methyl-3-oxo-decanoyl-ACP <-> NADP + 9-methyl-3-hydroxy-decanoyl-ACP in the cytosol. 9-methyl-3-oxo-decanoyl-ACP:NADP+ oxidoreductase (EC 1.1.1.100), encoded by NP_415611.1.
- H+ + NADPH + 11-methyl-3-oxo-dodecanoyl-ACP <-> NADP + 11-methyl-3-hydroxy-dodecanoyl-ACP in the cytosol. 11-methyl-3-oxo-dodecanoyl-ACP:NADP+ oxidoreductase (EC 1.1.1.100), encoded by NP_415611.1.
- H+ + NADPH + 13-methyl-3-oxo-tetra-decanoyl-ACP <-> NADP + 13-methyl-3-hydroxy-tetra-decanoyl-ACP in the cytosol. 13-methyl-3-oxo-tetra-decanoyl-ACP:NADP+ oxidoreductase (EC 1.1.1.100), encoded by NP_415611.1.
- H+ + NADPH + 15-methyl-3-oxo-hexa-decanoyl-ACP <-> NADP + 15-methyl-3-hydroxy-hexa-decanoyl-ACP in the cytosol. 15-methyl-3-oxo-hexa-decanoyl-ACP:NADP+ oxidoreductase (EC 1.1.1.100), encoded by NP_415611.1.
- H+ + NADPH + 4-methyl-3-oxo-pentanoyl-ACP <-> NADP + 4-methyl-3-hydroxy-pentanoyl-ACP in the cytosol. 4-methyl-3-oxo-pentanoyl-ACP:NADP+ oxidoreductase (EC 1.1.1.100), encoded by NP_415611.1.
- H+ + NADPH + 6-methyl-3-oxo-heptanoyl-ACP <-> NADP + 6-methyl-3-hydroxy-heptanoyl-ACP in the cytosol. 6-methyl-3-oxo-heptanoyl-ACP:NADP+ oxidoreductase (EC 1.1.1.100), encoded by NP_415611.1.
- H+ + NADPH + 8-methyl-3-oxo-nonanoyl-ACP <-> NADP + 8-methyl-3-hydroxy-nonanoyl-ACP in the cytosol. 8-methyl-3-oxo-nonanoyl-ACP:NADP+ oxidoreductase (EC 1.1.1.100), encoded by NP_415611.1.
- H+ + NADPH + 10-methyl-3-oxo-undecanoyl-ACP <-> NADP + 10-methyl-3-hydroxy-undecanoyl-ACP in the cytosol. 10-methyl-3-oxo-undecanoyl-ACP:NADP+ oxidoreductase (EC 1.1.1.100), encoded by NP_415611.1.
- H+ + NADPH + 12-methyl-3-oxo-tridecanoyl-ACP <-> NADP + 12-methyl-3-hydroxy-tridecanoyl-ACP in the cytosol. 12-methyl-3-oxo-tridecanoyl-ACP:NADP+ oxidoreductase (EC 1.1.1.100), encoded by NP_415611.1.
- H+ + NADPH + 14-methyl-3-oxo-pentadecanoyl-ACP <-> NADP + 14-methyl-3-hydroxy-pentadecanoyl-ACP in the cytosol. 14-methyl-3-oxo-pentadecanoyl-ACP:NADP+ oxidoreductase (EC 1.1.1.100), encoded by NP_415611.1.
- H+ + NADPH + 3-Oxooctodecanoyl-ACP <-> NADP + 3-Hydroxyoctodecanoyl-ACP in the cytosol. 3-Hydroxyoctodecanoyl-ACP:NADP+ oxidoreductase (EC 1.1.1.100), encoded by NP_415611.1.
- H+ + NADH + trans-2,3-Dehydroacyl-[acyl-carrier protein] -> NAD + Acyl-[acyl-carrier protein] in the cytosol. acyl-[acyl-carrier-protein]:NAD+ oxidoreductase (EC 1.3.1.9), encoded by NP_415804.1.
- R-3-hydroxypalmitoyl-acyl-carrierprotein- <-> H2O + 2-Hexadecenoyl-[acyl-carrier protein] in the cytosol. (3R)-3-Hydroxypalmitoyl-[acyl-carrier protein] hydro-lyase (EC 4.2.1.59), encoded by NP_414722.1 or NP_415474.1.
- H+ + NADH + (2E)-Octadecenoyl-[acp] -> NAD + Stearoyl-[acyl-carrier protein] in the cytosol. rxn07579 (EC 1.3.1.9), encoded by NP_415804.1.
- H+ + Malonyl-acyl-carrierprotein- + cis-dec-3-enoyl-[acyl-carrier protein] -> CO2 + ACP + 3-oxo-cis-dodec-5-enoyl-[acyl-carrier protein] in the cytosol. 3-oxoacyl-[acyl-carrier-protein] synthase (n-C12:1) (EC 2.3.1.179, 2.3.1.41), encoded by NP_415613.1 or NP_416826.1.
- H+ + NADPH + 3-oxo-cis-dodec-5-enoyl-[acyl-carrier protein] <-> NADP + (R)-3-hydroxy-cis-dodec-5-enoyl-[acyl-carrier protein] in the cytosol. 3-oxoacyl-[acyl-carrier-protein] reductase (n-C12:1) (EC 1.1.1.100), encoded by NP_415611.1.
- (R)-3-hydroxy-cis-dodec-5-enoyl-[acyl-carrier protein] -> H2O + trans-3-cis-5-dodecenoyl-[acyl-carrier protein] in the cytosol. 3-hydroxyacyl-[acyl-carrier-protein] dehydratase (n-C12:1) (EC 4.2.1.59), encoded by NP_414722.1 or NP_415474.1.
- H+ + NADH + trans-3-cis-5-dodecenoyl-[acyl-carrier protein] <-> NAD + cis-dodec-5-enoyl-[acyl-carrier protein] in the cytosol. enoyl-[acyl-carrier-protein] reductase (NADH) (n-C12:1) (EC 1.3.1.9), encoded by NP_415804.1.
- H+ + Malonyl-acyl-carrierprotein- + cis-dodec-5-enoyl-[acyl-carrier protein] -> CO2 + ACP + 3-oxo-cis-myristol-7-eoyl-[acyl-carrier protein] in the cytosol. 3-oxoacyl-[acyl-carrier-protein] synthase (n-C14:1) (EC 2.3.1.179, 2.3.1.41), encoded by NP_415613.1 or NP_416826.1.
- H+ + NADPH + 3-oxo-cis-myristol-7-eoyl-[acyl-carrier protein] <-> NADP + (R)-3-hydroxy-cis-myristol-7-eoyl-[acyl-carrier protein] in the cytosol. 3-oxoacyl-[acyl-carrier-protein] reductase (n-C14:1) (EC 1.1.1.100), encoded by NP_415611.1.
- (R)-3-hydroxy-cis-myristol-7-eoyl-[acyl-carrier protein] -> H2O + trans-3-cis-7-myristoleoyl-[acyl-carrier protein] in the cytosol. 3-hydroxyacyl-[acyl-carrier-protein] dehydratase (n-C14:1) (EC 4.2.1.59), encoded by NP_414722.1 or NP_415474.1.
- H+ + NADH + trans-3-cis-7-myristoleoyl-[acyl-carrier protein] <-> NAD + Tetradecenoyl-ACP in the cytosol. enoyl-[acyl-carrier-protein] reductase (NADH) (n-C14:1) (EC 1.3.1.9), encoded by NP_415804.1.
- H+ + Malonyl-acyl-carrierprotein- + Tetradecenoyl-ACP -> CO2 + ACP + 3-oxo-cis-palm-9-eoyl-[acyl-carrier protein] in the cytosol. 3-oxoacyl-[acyl-carrier-protein] synthase (n-C16:1) (EC 2.3.1.179, 2.3.1.41), encoded by NP_415613.1 or NP_416826.1.
- H+ + NADPH + 3-oxo-cis-palm-9-eoyl-[acyl-carrier protein] <-> NADP + (R)-3-hydroxy-cis-palm-9-eoyl-[acyl-carrier protein] in the cytosol. 3-oxoacyl-[acyl-carrier-protein] reductase (n-C16:1) (EC 1.1.1.100), encoded by NP_415611.1.
- (R)-3-hydroxy-cis-palm-9-eoyl-[acyl-carrier protein] -> H2O + trans-3-cis-9-palmitoleoyl-[acyl-carrier protein] in the cytosol. 3-hydroxyacyl-[acyl-carrier-protein] dehydratase (n-C16:1) (EC 4.2.1.59), encoded by NP_414722.1 or NP_415474.1.
- H+ + NADH + trans-3-cis-9-palmitoleoyl-[acyl-carrier protein] <-> NAD + Hexadecenoyl-ACP in the cytosol. enoyl-[acyl-carrier-protein] reductase (NADH) (n-C16:1) (EC 1.3.1.9), encoded by NP_415804.1.
- H+ + Malonyl-acyl-carrierprotein- + Hexadecenoyl-ACP -> CO2 + ACP + 3-oxo-cis-vacc-11-enoyl-[acyl-carrier protein] in the cytosol. 3-oxoacyl-[acyl-carrier-protein] synthase (n-C18:1) (EC 2.3.1.179, 2.3.1.41), encoded by NP_415613.1 or NP_416826.1.
- H+ + NADPH + 3-oxo-cis-vacc-11-enoyl-[acyl-carrier protein] <-> NADP + (R)-3-hydroxy-cis-vacc-11-enoyl-[acyl-carrier protein] in the cytosol. 3-oxoacyl-[acyl-carrier-protein] reductase (n-C18:1) (EC 1.1.1.100), encoded by NP_415611.1.
- (R)-3-hydroxy-cis-vacc-11-enoyl-[acyl-carrier protein] -> H2O + trans-3-cis-11-vacceoyl-[acyl-carrier protein] in the cytosol. 3-hydroxyacyl-[acyl-carrier-protein] dehydratase (n-C18:1) (EC 4.2.1.59), encoded by NP_414722.1 or NP_415474.1.
- H+ + NADH + trans-3-cis-11-vacceoyl-[acyl-carrier protein] <-> NAD + Octadecenoyl-ACP in the cytosol. enoyl-[acyl-carrier-protein] reductase (NADH) (n-C18:1) (EC 1.3.1.9), encoded by NP_415804.1.
- 12 H+ + 8 NADPH + 4 Malonyl-acyl-carrierprotein- + Iso-C6:0 ACP -> 4 H2O + 4 CO2 + 8 NADP + 4 ACP + Iso-C14:0 ACP in the cytosol. b-ketoacyl synthetase (Iso-C14:0) (EC 2.3.1.179, 2.3.1.41), encoded by NP_415613.1 or NP_416826.1.
- 12 H+ + 8 NADPH + 4 Malonyl-acyl-carrierprotein- + Iso-C7:0 ACP -> 4 H2O + 4 CO2 + 8 NADP + 4 ACP + iso-C15:0 ACP in the cytosol. b-ketoacyl synthetase (Iso-C15:0) (EC 2.3.1.179, 2.3.1.41), encoded by NP_415613.1 or NP_416826.1.
- 15 H+ + 10 NADPH + 5 Malonyl-acyl-carrierprotein- + Fatty Acid (n-C5:0 ACP) -> 5 H2O + 5 CO2 + 10 NADP + 5 ACP + pentadecanoyl-ACP (n-C15:0ACP) in the cytosol. b-ketoacyl synthetase (C15:0) (EC 2.3.1.179, 2.3.1.41), encoded by NP_415613.1 or NP_416826.1.
- 15 H+ + 10 NADPH + 5 Malonyl-acyl-carrierprotein- + Iso-C6:0 ACP -> 5 H2O + 5 CO2 + 10 NADP + 5 ACP + Iso-C16:0 ACP in the cytosol. b-ketoacyl synthetase (Iso-C16:0) (EC 2.3.1.179, 2.3.1.41), encoded by NP_415613.1 or NP_416826.1.
- 18 H+ + 12 NADPH + 6 Malonyl-acyl-carrierprotein- + Fatty Acid (n-C5:0 ACP) -> 6 H2O + 6 CO2 + 12 NADP + 6 ACP + heptadecanoyl-ACP (n-C17:0ACP) in the cytosol. b-ketoacyl synthetase (C17:0) (EC 2.3.1.179, 2.3.1.41), encoded by NP_415613.1 or NP_416826.1.